One subsystem of Alcanivorax-pacificus (paromita98/RECONSTRUCTION-OF-GENOME-SCALE-METABOLIC-MODEL), a genome-scale metabolic model of Isoalcanivorax pacificus: 6 reactions and 5 genes.

- H+ + H2CO3 <=> H2O + CO2 in the cytosol. carbonate hydro-lyase (carbon-dioxide-forming) (EC 4.2.1.1), encoded by NZ_CP004387_1_247595_248206. KEGG R00132, R10092; MetaNetX MNXR100482.
- NADP + L-Malate => CO2 + Pyruvate + NADPH in the cytosol. (S)-Malate:NADP+ oxidoreductase(oxaloacetate-decarboxylating) (EC 1.1.1.40), encoded by NZ_CP004387_1_344414_345616. KEGG R00216; MetaNetX MNXR101443.
- Phosphate + Pyruvate + ATP => PPi + 2 H+ + AMP + Phosphoenolpyruvate in the cytosol. ATP:pyruvate,phosphate phosphotransferase (EC 2.7.9.1), no gene assigned. KEGG R00206; MetaNetX MNXR103107.
- H2O + CO2 + Phosphoenolpyruvate => Phosphate + H+ + Oxaloacetate in the cytosol. phosphate:oxaloacetate carboxy-lyase (adding phosphate;phosphoenolpyruvate-forming) (EC 4.1.1.31), encoded by NZ_CP004387_1_1293260_1295914. KEGG R00345; MetaNetX MNXR103096.
- H+ + Oxaloacetate => CO2 + Pyruvate in the cytosol. oxaloacetate carboxy-lyase (pyruvate-forming) (EC 4.1.1.112, 4.1.1.3, 7.2.4.2), encoded by (NZ_CP004387_1_1573283_1575043 and NZ_CP004387_1_1575057_1576295) or NZ_CP004387_1_344414_345616. KEGG R00217; MetaNetX MNXR102097.
- NADP + L-Malate <=> H+ + NADPH + Oxaloacetate in the cytosol. (S)-Malate:NADP+ oxidoreductase (EC 1.1.1.82), no gene assigned. KEGG R00343; MetaNetX MNXR101444.

Genes: NZ_CP004387_1_247595_248206, NZ_CP004387_1_344414_345616, NZ_CP004387_1_1573283_1575043, NZ_CP004387_1_1575057_1576295, NZ_CP004387_1_1293260_1295914

Subsystem: C4 photosynthetic carbon assimilation cycle, NADP-ME type